One subsystem of Generated by homology with MetaCyc database (JunGeng/Microbiota-D3), a genome-scale metabolic model of Streptococcus mutans UA159: 4 reactions and 1 gene.

reaction | equation | compartment | EC | gene rule | PMID
12alpha-hydroxy-3-oxochol-4,6-dien-24-oyl-CoA 6-reductase | 12alpha-hydroxy-3-oxochol-4,6-dien-24-oyl-CoA + NADH + H+ -> 12alpha-hydroxy-3-oxochol-4-en-24-oyl-CoA + NAD+ | system | 1.3.1.114 | NP_720842.1 | -
12alpha-hydroxy-3-oxochol-4-en-24-oyl-CoA 4-reductase | 12alpha-hydroxy-3-oxochol-4-en-24-oyl-CoA + NADH + H+ -> 12alpha-hydroxy-3-oxocholan-24-oyl-CoA + NAD+ | system | 1.3.1.114 | NP_720842.1 | -
3-oxochol-4,6-dien-24-oyl-CoA 6-reductase | 3-oxochol-4,6-dien-24-oyl-CoA + NADH + H+ -> 3-oxochol-4-en-24-oyl-CoA + NAD+ | system | 1.3.1.114 | NP_720842.1 | -
3-oxochol-4-en-24-oyl-CoA 4-reductase | 3-oxochol-4-en-24-oyl-CoA + NADH + H+ -> 3-oxocholan-24-oyl-CoA + NAD+ | system | 1.3.1.114 | NP_720842.1 | -

Subsystem: bile acids degradation